One subsystem of EMBL GEMs Lactobacillus iners DSM 13335, a genome-scale metabolic model of Lactobacillus iners DSM 13335: 65 reactions and 32 genes.
The model file names no subsystems; reactions are grouped by the subsystem or pathway that their identifiers have in BiGG, VMH, KEGG or MetaCyc, so a group may be only a fragment of its pathway.

1. Adenylate kinase, EC 2.7.4.3
   AMP + ATP <-> 2 ADP  (cytosol)
   Genes: WP_006729430.1

2. Adentylate kinase (GTP), EC 2.7.4.4
   AMP + GTP <-> ADP + GDP  (cytosol)

3. ATP amine hydrolysis (spontaneous), EC 3.5.4.18
   ATP + H+ + H2O -> ITP + Ammonium  (cytosol)
   Genes: none (spontaneous)

4. Adentylate kinase (ITP)
   AMP + ITP <-> ADP + IDP  (cytosol)

5. Nucleoside-triphosphatase (ITP), EC 3.6.1.5
   H2O + ITP -> H+ + IDP + Phosphate  (cytosol)
   Genes: rsgA [WP_006729170_1]

6. Nucleoside triphosphate pyrophosphorylase (itp), EC 3.6.1.8
   H2O + ITP -> H+ + IMP + Diphosphate  (cytosol)
   Genes: G6Z82_RS01865 [WP_006728850_1]

7. Cytosine deaminase, EC 3.5.4.1
   Cytosine + H+ + H2O -> Ammonium + Uracil  (cytosol)
   Genes: WP_006729035.1

8. Pyrimidine-nucleoside phosphorylase (uracil), EC 2.4.2.3
   Phosphate + Uridine <-> Alpha-D-Ribose 1-phosphate + Uracil  (cytosol)

9. Purine-nucleoside phosphorylase (Adenosine), EC 2.4.2.1
   Adenosine + Phosphate <-> Adenine + Alpha-D-Ribose 1-phosphate  (cytosol)

10. Adenine phosphoribosyltransferase, EC 2.4.2.8
   Adenine + 5-Phospho-alpha-D-ribose 1-diphosphate -> AMP + Diphosphate  (cytosol)
   Genes: WP_006729405.1 or G6Z82_RS02840 [WP_006730035_1]

11. Purine-nucleoside phosphorylase (Inosine), EC 2.4.2.15
   Inosine + Phosphate <-> Hypoxanthine + Alpha-D-Ribose 1-phosphate  (cytosol)

12. Hypoxanthine phosphoribosyltransferase (Hypoxanthine), EC 2.4.2.8
   Hypoxanthine + 5-Phospho-alpha-D-ribose 1-diphosphate -> IMP + Diphosphate  (cytosol)
   Genes: hpt [WP_006729823_1]

13. Purine-nucleoside phosphorylase (Xanthosine), EC 2.4.2.1
   Phosphate + Xanthosine <-> Alpha-D-Ribose 1-phosphate + Xanthine  (cytosol)

14. Xanthine dehydrogenase, EC 1.17.1.4
   H2O + NAD+ + Xanthine -> H+ + NADH + Urate  (cytosol)

15. Xanthine phosphoribosyltransferase, EC 2.4.2.8
   5-Phospho-alpha-D-ribose 1-diphosphate + Xanthine -> Diphosphate + Xanthosine 5'-phosphate  (cytosol)
   Genes: WP_006729470.1

16. Uracil phosphoribosyltransferase, EC 2.4.2.9
   5-Phospho-alpha-D-ribose 1-diphosphate + Uracil -> Diphosphate + UMP  (cytosol)
   Genes: pyrR [WP_006728880_1] or upp [WP_006730115_1]

17. 5'-nucleotidase (UMP), EC 3.1.3.5
   H2O + UMP -> Phosphate + Uridine  (cytosol)
   Genes: G6Z82_RS06455 [WP_006729305_1]

18. Uridine kinase  ATPUridine, EC 2.7.1.48
   ATP + Uridine -> ADP + H+ + UMP  (cytosol)
   Genes: udk [WP_006729167_1]

19. UMP kinase, EC 2.7.4.4
   ATP + UMP <-> ADP + UDP  (cytosol)
   Genes: pyrH [WP_006729131_1] or cmk [WP_006729983_1]

20. Uridine kinase (GTP:Uridine), EC 2.7.1.48
   GTP + Uridine -> GDP + H+ + UMP  (cytosol)
   Genes: udk [WP_006729167_1]

21. Cytidine deaminase, EC 3.5.4.5
   Cytidine + H+ + H2O -> Ammonium + Uridine  (cytosol)
   Genes: WP_006729657.1

22. ATP:cytidine 5'-phosphotransferase, EC 2.7.1.48
   ATP + Cytidine -> ADP + CMP + H+  (cytosol)
   Genes: udk [WP_006729167_1]

23. Cytidine kinase (GTP), EC 2.7.1.48
   Cytidine + GTP -> CMP + GDP + H+  (cytosol)
   Genes: udk [WP_006729167_1]

24. Cytidylate kinase (CMP), EC 2.7.4.25
   ATP + CMP <-> ADP + CDP  (cytosol)
   Genes: cmk [WP_006729983_1]

25. Ribonucleoside-diphosphate reductase (CDP), EC 1.17.4.1
   CDP + Reduced thioredoxin -> DCDP + H2O + Oxidized thioredoxin  (cytosol)
   Genes: trxA [WP_006728853_1] or (WP_006729300.1 and nrdF [WP_006730804_1])

26. Cytidylate kinase (dCMP), EC 2.7.4.25
   ATP + DCMP <-> ADP + DCDP  (cytosol)
   Genes: cmk [WP_006729983_1]

27. Nucleoside-diphosphate kinase (ATP:dCDP), EC 2.7.4.6
   ATP + DCDP <-> ADP + DCTP  (cytosol)

28. Nucleoside triphosphate pyrophosphorylase (dctp), EC 3.6.1.65
   DCTP + H2O -> DCMP + H+ + Diphosphate  (cytosol)
   Genes: G6Z82_RS04755 [WP_004136327_1]

29. Deoxyadenylate kinase, EC 2.7.4.3
   ATP + DAMP <-> ADP + DADP  (cytosol)
   Genes: WP_006729430.1 or WP_006734094.1

30. Deoxyguanylate kinase (dGMP:ATP), EC 2.7.4.8
   ATP + DGMP <-> ADP + DGDP  (cytosol)
   Genes: G6Z82_RS00610 [WP_006729766_1] or gmk [WP_006730101_1]

31. GTP amine hydrolysis (spontaneous)
   GTP + H+ + H2O -> Ammonium + XTP  (cytosol)
   Genes: none (spontaneous)

32. Nucleoside triphosphate pyrophosphorylase (xtp), EC 3.6.1.66
   H2O + XTP -> H+ + Diphosphate + Xanthosine 5'-phosphate  (cytosol)
   Genes: G6Z82_RS01865 [WP_006728850_1]

33. Inosine hydrolase, EC 3.2.2.8
   H2O + Inosine -> Hypoxanthine + D-Ribose  (cytosol)
   Genes: G6Z82_RS04005 [WP_006729150_1]

34. Nucleoside-diphosphate kinase (ATP:UDP), EC 2.7.4.6
   ATP + UDP <-> ADP + UTP  (cytosol)

35. Ribonucleoside triphosphate reductase  UTP, EC 1.17.4.2
   Reduced thioredoxin + UTP -> DUTP + H2O + Oxidized thioredoxin  (cytosol)
   Genes: WP_006728967.1 or WP_006729380.1

36. DUTP diphosphatase, EC 3.6.1.23
   DUTP + H2O -> DUMP + H+ + Diphosphate  (cytosol)
   Genes: WP_006729453.1

37. 5'-nucleotidase (dUMP), EC 3.1.3.89
   DUMP + H2O -> Deoxyuridine + Phosphate  (cytosol)
   Genes: G6Z82_RS06455 [WP_006729305_1]

38. Deoxyuridine kinase (ATP:Deoxyuridine), EC 2.7.1.21
   ATP + Deoxyuridine -> ADP + DUMP + H+  (cytosol)
   Genes: G6Z82_RS04365 [WP_006729221_1]

39. Thymidylate synthase, EC 2.1.1.45
   DUMP + 5,10-Methylenetetrahydrofolate -> 7,8-Dihydrofolate + DTMP  (cytosol)
   Genes: WP_006730034.1

40. DTMP kinase, EC 2.7.4.9
   ATP + DTMP <-> ADP + DTDP  (cytosol)
   Genes: tmk [WP_006733547_1]

41. Nucleoside-diphosphate kinase (ATP:dTDP), EC 2.7.4.6
   ATP + DTDP <-> ADP + DTTP  (cytosol)

42. 5'-nucleotidase (dTMP), EC 3.1.3.89
   DTMP + H2O -> Phosphate + Thymidine  (cytosol)
   Genes: G6Z82_RS06455 [WP_006729305_1]

43. Thymidine kinase (ATP:thymidine), EC 2.7.1.21
   ATP + Thymidine -> ADP + DTMP + H+  (cytosol)
   Genes: G6Z82_RS04365 [WP_006729221_1]

44. Thymidine phosphorylase, EC 2.4.2.4
   Phosphate + Thymidine <-> 2-Deoxy-D-ribose 1-phosphate + Thymine  (cytosol)

45. Purine-nucleoside phosphorylase (Deoxyguanosine), EC 2.4.2.4
   Deoxyguanosine + Phosphate <-> 2-Deoxy-D-ribose 1-phosphate + Guanine  (cytosol)

46. Guanine deaminase, EC 3.5.4.3
   Guanine + H+ + H2O -> Ammonium + Xanthine  (cytosol)
   Genes: guaD [WP_006731384_1]

47. Guanine phosphoribosyltransferase, EC 2.4.2.8
   Guanine + 5-Phospho-alpha-D-ribose 1-diphosphate -> GMP + Diphosphate  (cytosol)
   Genes: WP_006729405.1 or hpt [WP_006729823_1] or G6Z82_RS02840 [WP_006730035_1]

48. Guanylate kinase (GMP:ATP), EC 2.7.4.8
   ATP + GMP <-> ADP + GDP  (cytosol)
   Genes: G6Z82_RS00610 [WP_006729766_1] or gmk [WP_006730101_1]

49. Uridylate kinase (dUMP), EC 2.7.4.9
   ATP + DUMP <-> ADP + DUDP  (cytosol)
   Genes: pyrH [WP_006729131_1] or cmk [WP_006729983_1] or tmk [WP_006733547_1]

50. Nucleoside-diphosphate kinase (ATP:dUDP), EC 2.7.4.6
   ATP + DUDP <-> ADP + DUTP  (cytosol)

51. Nicotinate-nucleotide adenylyltransferase, EC 2.7.7.18
   ATP + H+ + Nicotinate D-ribonucleotide <-> Deamino-NAD+ + Diphosphate  (cytosol)
   Genes: WP_006729854.1

52. 5'-nucleotidase (AMP), EC 3.1.3.5
   AMP + H2O -> Adenosine + Phosphate  (cytosol)

53. Adenosine kinase, EC 2.7.1.74
   Adenosine + ATP -> ADP + AMP + H+  (cytosol)
   Genes: G6Z82_RS00165 [WP_006729252_1]

54. 5'-nucleotidase (dGMP), EC 3.1.3.89
   DGMP + H2O -> Deoxyguanosine + Phosphate  (cytosol)

55. Nucleoside-triphosphatase (GTP), EC 3.6.5.6
   GTP + H2O -> GDP + H+ + Phosphate  (cytosol)
   Genes: rsgA [WP_006729170_1]

56. Nucleoside-triphosphatase (CTP), EC 3.6.1.5
   CTP + H2O -> CDP + H+ + Phosphate  (cytosol)
   Genes: rsgA [WP_006729170_1]

57. Nucleoside triphosphate pyrophosphorylase (ctp), EC 3.6.1.8
   CTP + H2O -> CMP + H+ + Diphosphate  (cytosol)
   Genes: G6Z82_RS04755 [WP_004136327_1]

58. Ribonucleoside-diphosphate reductase (ADP), EC 1.17.4.1
   ADP + Reduced thioredoxin -> DADP + H2O + Oxidized thioredoxin  (cytosol)
   Genes: trxA [WP_006728853_1]

59. Ribonucleoside-diphosphate reductase (GDP), EC 1.17.4.1
   GDP + Reduced thioredoxin -> DGDP + H2O + Oxidized thioredoxin  (cytosol)
   Genes: trxA [WP_006728853_1] or (WP_006729300.1 and nrdF [WP_006730804_1])

60. Ribonucleoside-diphosphate reductase (UDP), EC 1.17.4.1
   Reduced thioredoxin + UDP -> DUDP + H2O + Oxidized thioredoxin  (cytosol)
   Genes: trxA [WP_006728853_1]

61. Ribonucleoside triphosphate reductase  ATP, EC 1.17.4.2
   ATP + Reduced thioredoxin -> DATP + H2O + Oxidized thioredoxin  (cytosol)
   Genes: WP_006728967.1 or WP_006729380.1

62. Ribonucleoside triphosphate reductase  GTP, EC 1.17.4.2
   GTP + Reduced thioredoxin -> DGTP + H2O + Oxidized thioredoxin  (cytosol)
   Genes: WP_006728967.1 or WP_006729380.1

63. Nucleoside triphosphate tripolyhydrolase, EC 3.1.5.1
   DGTP + H2O -> Deoxyguanosine + Inorganic triphosphate  (cytosol)

64. Ribonucleoside triphosphate reductase  CTP, EC 1.17.4.2
   CTP + Reduced thioredoxin -> DCTP + H2O + Oxidized thioredoxin  (cytosol)
   Genes: WP_006728967.1 or WP_006729380.1

65. Xanthosine hydrolase, EC 3.2.2.1
   H2O + Xanthosine -> D-Ribose + Xanthine  (cytosol)
   Genes: G6Z82_RS04005 [WP_006729150_1]

Genes: WP_006729430.1, G6Z82_RS00165, WP_006729405.1, G6Z82_RS02840, WP_006729035.1, WP_006729657.1, udk, cmk, WP_006734094.1, G6Z82_RS00610, gmk, tmk, G6Z82_RS04365, WP_006729453.1, guaD, hpt, G6Z82_RS04005, WP_006729854.1, G6Z82_RS06455, rsgA, G6Z82_RS01865, G6Z82_RS04755, trxA, WP_006729300.1, nrdF, WP_006728967.1, WP_006729380.1, WP_006730034.1, pyrH, pyrR, upp, WP_006729470.1

Subsystem: Nucleotide Salvage Pathway